Citric Acid Cycle in an organism or community that the file does not name
Subsystem of ModelinRefCondition_34hpp_c (bgoli/cbmpy-dev), a genome-scale metabolic model of an organism or community that the file does not name. It holds 7 reactions.
The model file names no subsystems; reactions are grouped by the subsystem or pathway that their identifiers have in BiGG, VMH, KEGG or MetaCyc, so a group may be only a fragment of its pathway.

1. isocitrate dehydrogenase (NADP)
   Nicotinamide adenine dinucleotide phosphate + Isocitrate => CO2 + Nicotinamide adenine dinucleotide phosphate - reduced + 2-Oxoglutarate  (cytosol)

2. 2 oxoglutarate decarboxylase, EC 4.1.1.71
   2-Oxoglutarate + H+ => CO2 + Succinic semialdehyde  (cytosol)

3. Succinate dehydrogenase, EC 1.3.5.1
   Succinate [cytosol] + Flavin adenine dinucleotide oxidized [cytosol] <=> FADH2 [extracellular space] + Fumarate [cytosol]

4. fumarase, EC 4.2.1.2
   H2O + Fumarate <=> L-Malate  (cytosol)

5. malate dehydrogenase, EC 1.1.1.299, 1.1.1.37
   Nicotinamide adenine dinucleotide + L-Malate <=> H+ + Nicotinamide adenine dinucleotide - reduced + Oxaloacetate  (cytosol)

6. citrate synthase, EC 2.3.3.1, 2.3.3.16, 2.3.3.3
   H2O + Acetyl-CoA + Oxaloacetate => H+ + Coenzyme A + Citrate  (cytosol)

7. succinyl-CoA synthetase (ADP-forming), EC 6.2.1.5
   ATP + Coenzyme A + Succinate <=> ADP + Phosphate + Succinyl-CoA  (cytosol)